Intracellular source/sink in Acinetobacter baumannii strain 470.3357
Subsystem of iCN718 strain model 470.3357, a genome-scale metabolic model of Acinetobacter baumannii strain 470.3357. It holds 1 reaction.

Boundary reactions, cytosol, enters the system: Acyl carrier protein.